One subsystem of SRR9274987.asm1 (Gibbons-Lab/2021_microbiome_course_data), a genome-scale metabolic model of an organism or community that the file does not name: 4 reactions and 1 gene.
The model file names no subsystems; reactions are grouped by the subsystem or pathway that their identifiers have in BiGG, VMH, KEGG or MetaCyc, so a group may be only a fragment of its pathway.

- H2O + Xylan (4 backbone units, 1 glcur side chain) ⇌ D-Glucuronate + Xylotetraose in the cytosol. Alpha-glucuronidase, de-branching xylan, no gene assigned.
- 3 H2O + Xylotetraose ⇌ 4 D-Xylose in the cytosol. Exo-xylosidase, encoded by k141_23_31.
- 2 H2O + Xylotriose ⇌ 3 D-Xylose in the cytosol. Exo-xylosidase, encoded by k141_23_31.
- H2O + Xylobiose ⇌ 2 D-Xylose in the cytosol. Exo-xylosidase, encoded by k141_23_31.

Subsystem: Xylan Metabolism